# De Novo Triacylglycerol Biosynthesis TG(18:0/22:4(7Z,10Z,13Z,16Z)/20:5(5Z,8Z,11Z,14Z,17Z)) (SMP0133276)

Organism: Mus musculus
Category: Metabolite Pathway / Metabolic

## Description
A triglyceride (TG, triacylglycerol, TAG, or triacylglyceride) is an ester derived from glycerol and three fatty acids. Triglycerides are the main constituents of body fat in humans and other animals, as well as vegetable fat. They are also present in the blood to enable the bidirectional transference of adipose fat and blood glucose from the liver, and are a major component of human skin oils. (Wikipedia) De novo biosynthesis of triglycerides is also known as the phosphatidic acid pathway, and it is mainly associated with the liver and adipose tissue. All membrane-localized enzymes are coloured dark green in the image. First, dihydroxyacetone phosphate (or glycerone phosphate) from glycolysis is used by the cytosolic enzyme glycerol-3-phosphate dehydrogenase [NAD(+)] to synthesize sn-glycerol 3-phosphate. Second, the mitochondrial outer membrane enzyme glycerol-3-phosphate acyltransferase esterifies an acyl-group to the sn-1 position of sn-glycerol 3-phosphate to form 1-acyl-sn-glycerol 3-phosphate (lysophosphatidic acid or LPA). The next three steps are localized to the endoplasmic reticulum membrane. The enzyme 1-acyl-sn-glycerol-3-phosphate acyltransferase converts LPA into phosphatidic acid (1,2-diacyl-sn-glycerol 3-phosphate) by esterifying an acyl-group to the sn-2 position of the glycerol backbone. Next, magnesium-dependent phosphatidate phosphatase catalyzes the conversion of phosphatidic acid into diacylglycerol. Last, the enzyme diacylglycerol O-acyltransferase synthesizes triacylglycerol from diacylglycerol and a fatty acyl-CoA.

## Reactions among these elements
1. Dihydroxyacetone phosphate + NADH => Glycerol 3-phosphate + NAD; catalyst: Glycerol-3-phosphate dehydrogenase [NAD(+)], cytoplasmic (Gpd1)
2. Stearoyl-CoA + Glycerol 3-phosphate => Coenzyme A + LysoPA(18:0/0:0); catalyst: Glycerol-3-phosphate acyltransferase (Gpam), glycerol-3-phosphate acyltransferase
3. LysoPA(18:0/0:0) + Adrenoyl-CoA => Coenzyme A + PA(18:0/22:4(7Z,10Z,13Z,16Z)); catalyst: 1-Acyl-sn-glycerol-3-phosphate acyltransferase (Agpat2)
4. PA(18:0/22:4(7Z,10Z,13Z,16Z)) + Water => DG(18:0/22:4(7Z,10Z,13Z,16Z)/0:0) + Phosphate; catalyst: Phosphatidate phosphatase (Lpin1)
5. DG(18:0/22:4(7Z,10Z,13Z,16Z)/0:0) + Eicosapentaenoyl-CoA => TG(18:0/22:4(7Z,10Z,13Z,16Z)/20:5(5Z,8Z,11Z,14Z,17Z)) + Coenzyme A; catalyst: Diacylglycerol O-acyltransferase

## Proteins
Glycerol-3-phosphate dehydrogenase [NAD(+)], cytoplasmic (Gpd1, P13707)

## Metabolites
Adrenoyl-CoA; Coenzyme A; DG(18:0/22:4(7Z,10Z,13Z,16Z)/0:0); Dihydroxyacetone phosphate; Eicosapentaenoyl-CoA; Glycerol 3-phosphate; Hydrogen Ion; LysoPA(18:0/0:0); NAD; NADH; PA(18:0/22:4(7Z,10Z,13Z,16Z)); Phosphate; Stearoyl-CoA; TG(18:0/22:4(7Z,10Z,13Z,16Z)/20:5(5Z,8Z,11Z,14Z,17Z)); Water

## References
PMID 3027100, PMID 3755721, PMID 3015943, PMID 1721057, PMID 16682971, PMID 16141072, PMID 9299423, PMID 14656967, PMID 15367102, PMID 11792863, PMID 11138012, PMID 9789033